One subsystem of P3_C2 (Mvgnu/glyclact), a genome-scale metabolic model of an organism or community that the file does not name: 4 reactions and 8 genes.
The model file names no subsystems; reactions are grouped by the subsystem or pathway that their identifiers have in BiGG, VMH, KEGG or MetaCyc, so a group may be only a fragment of its pathway.

- H2O + O2 + Phenethylamine → Hydrogen peroxide + Ammonium + Phenylacetaldehyde in the cytosol. Phenethylamine oxidase (EC 1.4.3.21, 1.4.3.22, 1.4.3.4, 1.4.3.6), encoded by JDLLKACB_00471.
- Hydrogen + O2 + Phenylacetyl-CoA → 1,2-Dihydroxy-1,2-dihydrophenylacetyl-CoA in the cytosol. Phenylacetyl-CoA oxygenase/reductase, encoded by JDLLKACB_02539 and JDLLKACB_02540 and JDLLKACB_02541 and JDLLKACB_02542 and JDLLKACB_02543.
- FAD + H2O + D-phenylalanine + 2 H+ → FADH2 + Ammonium + Phenylpyruvate in the cytosol. D Amino acid dehydrogenase  phe D, encoded by JDLLKACB_00788.
- O2 + Phenylpyruvate → 2-Hydroxyphenylacetate + CO2 in the cytosol. Phenylpyruvate:oxygen oxidoreductase (hydroxylating,decarboxylating) (EC 1.13.11.27), encoded by JDLLKACB_00866.

Subsystem: Phenylalanine metabolism